One subsystem of AGORA2 Cutibacterium acnes ATCC 11828, a genome-scale metabolic model of Cutibacterium acnes ATCC 11828, version 2.01: 32 reactions and 25 genes.

1. 3-methylbutanoyl-CoA:enzyme N6-(dihydrolipoyl)lysine, EC 2.3.1.168
   dihydrolipoamide + Isovaleryl-CoA ⇌ S-(2-Methylbutanoyl)-dihydrolipoamide + Coenzyme A  (cytosol)
   Genes: TIIST44_RS03150 or TIIST44_RS10855

2. (S)-2-methylbutanoyl-CoA:enzyme N6-(dihydrolipoyl)lysine S-(2-methylbutanoyl)transferase, EC 2.3.1.168
   2-methylbutanoyl-CoA(4-) + dihydrolipoamide ⇌ S-(2-Methylbutanoyl)-dihydrolipoamide + Coenzyme A  (cytosol)
   Genes: TIIST44_RS03150 or TIIST44_RS10855

3. acyl-CoA dehydrogenase (Isobutiryl-CoA), EC 1.3.8.1
   2 isobutyryl-CoA(4-) + O2 → 2 2-Methylprop-2-enoyl-CoA + 2 Water  (cytosol)
   Genes: TIIST44_RS03865

4. (2S)-alpha-Leucine 2,3-aminomutase
   L-leucine ⇌ (3R)-beta-Leucine  (cytosol)
   Genes: TIIST44_RS10000 or WP_002513819.1 or TIIST44_RS02475 or WP_002533350.1

5. 2-methylpropanoyl-coa[c]:enzyme N6-(dihydrolipoyl)lysine, EC 2.3.1.168
   dihydrolipoamide + isobutyryl-CoA(4-) ⇌ S-(2-Methylpropanoyl)-dihydrolipoamide + Coenzyme A  (cytosol)
   Genes: TIIST44_RS03150 or TIIST44_RS10855

6. Isoleucine Transaminase, EC 2.6.1.42
   2-Oxoglutarate + L-isoleucine ⇌ 3-methyl-2-oxopentanoate + L-glutamate  (cytosol)
   Genes: 1091045.3.1581_18.peg

7. 2-oxoisovalerate dehydrogenase (acylating; 3-methyl-2-oxopentanoate), EC 1.2.1.25
   3-methyl-2-oxopentanoate + Coenzyme A + Nicotinamide adenine dinucleotide → 2-methylbutanoyl-CoA(4-) + Carbon dioxide + Nicotinamide adenine dinucleotide - reduced  (cytosol)

8. (S)-2-methylbutanoyl-CoA:oxygen 2,3-oxidoreductase, EC 1.3.8.1
   2 2-methylbutanoyl-CoA(4-) + O2 → 2 2-methylcrotonoyl-CoA(4-) + 2 Water  (cytosol)
   Genes: TIIST44_RS03865

9. Leucine Transaminase, EC 2.6.1.42, 2.6.1.6, 2.6.1.67
   2-Oxoglutarate + L-leucine ⇌ 4-methyl-2-oxopentanoate + L-glutamate  (cytosol)
   Genes: 1091045.3.1581_18.peg

10. Valine Transaminase, EC 2.6.1.42, 2.6.1.6
   2-Oxoglutarate + L-valine ⇌ 3-methyl-2-oxobutanoate + L-glutamate  (cytosol)
   Genes: 1091045.3.1581_18.peg

11. 3-methyl-2-oxobutanoate synthase, EC 2.3.3.13, 4.1.3.12
   3-Carboxy-3-hydroxy-4-methylpentanoate + Coenzyme A + proton ⇌ 3-methyl-2-oxobutanoate + Acetyl-CoA + Water  (cytosol)
   Genes: 1091045.3.2041.peg

12. (2R,3S)-3-methylmalate:NAD+ oxidoreductase
   D-erythro-3-Methylmalate + Nicotinamide adenine dinucleotide → 2-Oxobutanoate + Carbon dioxide + Nicotinamide adenine dinucleotide - reduced  (cytosol)
   Genes: 1091045.3.1580.peg

13. (S)-2-Aceto-2-hydroxybutanoate pyruvate-lyase (carboxylating), EC 2.2.1.6
   2-Oxobutanoate + Hydroxy ethyl Thiamin diphosphate ⇌ (S)-2-Aceto-2-hydroxybutanoate + Thiamine diphosphate  (cytosol)
   Genes: 1091045.3.1576_6.peg

14. (S)-2-Aceto-2-hydroxybutanoate isomerase, EC 1.1.1.86, 5.4.99.3
   (S)-2-Aceto-2-hydroxybutanoate ⇌ (R)-3-Hydroxy-3-methyl-2-oxopentanoate  (cytosol)
   Genes: (WP_002513319.1 or TIIST44_RS07585) or (WP_002513319.1 or TIIST44_RS07585)

15. (R)-2,3-Dihydroxy-3-methylpentanoate:NADP+ oxidoreductase, EC 1.1.1.86
   (R)-2,3-Dihydroxy-3-methylpentanoate + Nicotinamide adenine dinucleotide phosphate ⇌ (R)-3-Hydroxy-3-methyl-2-oxopentanoate + proton + Nicotinamide adenine dinucleotide phosphate - reduced  (cytosol)
   Genes: (TIIST44_RS07585 or WP_002513319.1) or (WP_002513319.1 or TIIST44_RS07585)

16. ketol-acid reductoisomerase (2-Acetolactate), EC 1.1.1.86
   (S)-2-Aceto-2-hydroxybutanoate + proton + Nicotinamide adenine dinucleotide phosphate - reduced ⇌ (R)-2,3-Dihydroxy-3-methylpentanoate + Nicotinamide adenine dinucleotide phosphate  (cytosol)
   Genes: 1091045.3.1577.peg

17. pyruvatethiamin diphosphate acetaldehydetransferase, EC 2.2.1.6
   proton + Pyruvate + Thiamine diphosphate → Carbon dioxide + Hydroxy ethyl Thiamin diphosphate  (cytosol)
   Genes: (unknown gene and TIIST44_RS11675) or TIIST44_RS09580 or (TIIST44_RS03155 and TIIST44_RS03160)

18. 2-Acetolactate pyruvate-lyase (carboxylating), EC 2.2.1.6
   (S)-2-Acetolactate + Thiamine diphosphate ⇌ Hydroxy ethyl Thiamin diphosphate + Pyruvate  (cytosol)
   Genes: 1091045.3.1576_6.peg

19. Lipoamide synthase, EC 1.2.4.1
   S-Acetyldihydrolipoamide + Thiamine diphosphate → Hydroxy ethyl Thiamin diphosphate + lipoamide  (cytosol)
   Genes: TIIST44_RS09580 or (TIIST44_RS03155 and TIIST44_RS03160)

20. 3-isopropylmalate dehydrogenase (EC 1.1.1.85)
   3-Carboxy-2-hydroxy-4-methylpentanoate + Nicotinamide adenine dinucleotide ⇌ 3-Carboxy-4-methyl-2-oxopentanoate + proton + Nicotinamide adenine dinucleotide - reduced  (cytosol)
   Genes: 1091045.3.1580.peg

21. 2-Oxo-4-methyl-3-carboxypentanoate decarboxylation, EC 1.1.1.85
   3-Carboxy-4-methyl-2-oxopentanoate + proton → 4-methyl-2-oxopentanoate + Carbon dioxide  (cytosol)

22. 3-isopropylmalate dehydratase, EC 4.2.1.33
   3-Carboxy-2-hydroxy-4-methylpentanoate ⇌ 2-Isopropylmaleate + Water  (cytosol)
   Genes: 1091045.3.1587_15.peg or 1091045.3.1588_15.peg or 1091045.3.1589_16.peg

23. 2-isopropylmalate hydratase, EC 4.2.1.33
   2-Isopropylmaleate + Water ⇌ 3-Carboxy-3-hydroxy-4-methylpentanoate  (cytosol)
   Genes: 1091045.3.1587_15.peg or 1091045.3.1588_15.peg or 1091045.3.1589_16.peg

24. ketol-acid reductoisomerase (2,3-dihydroxy-3-methylbutanoate), EC 1.1.1.86
   (R)-2,3-Dihydroxy-3-methylbutanoate + Nicotinamide adenine dinucleotide phosphate ⇌ (S)-2-Acetolactate + proton + Nicotinamide adenine dinucleotide phosphate - reduced  (cytosol)
   Genes: 1091045.3.1577.peg

25. (S)-2-Acetolactate isomerase, EC 5.4.99.3, 1.1.1.86
   (S)-2-Acetolactate ⇌ 2-Oxo-3-hydroxyisovalerate  (cytosol)
   Genes: 1091045.3.1577.peg

26. ketol-acid reductoisomerase (2,3-dihydroxy-3-methylbutanoate), EC 1.1.1.86
   (R)-2,3-Dihydroxy-3-methylbutanoate + Nicotinamide adenine dinucleotide phosphate ⇌ 2-Oxo-3-hydroxyisovalerate + proton + Nicotinamide adenine dinucleotide phosphate - reduced  (cytosol)
   Genes: 1091045.3.1577.peg

27. Methylmalonyl Coenzyme A Decarboxylase, EC 4.1.1.9
   proton + (S)-methylmalonyl-CoA(5-) → Carbon dioxide + Propanoyl-CoA  (cytosol)

28. (2R,3S)-2-methylmalyl-CoA hydro-lyase (2-methylfumaryl-CoA-forming)
   L-erythro-3-Methylmalyl-CoA ⇌ Water + proton + Mesaconyl-CoA  (cytosol)
   Genes: WP_002514902.1

29. methylmalonate-semialdehyde dehydrogenase, EC 1.2.1.27
   2-methyl-3-oxopropanoate + Coenzyme A + Nicotinamide adenine dinucleotide → Carbon dioxide + Nicotinamide adenine dinucleotide - reduced + Propanoyl-CoA  (cytosol)
   Genes: TIIST44_RS06955

30. methylmalonate-semialdehyde dehydrogenase (propanol), EC 1.2.1.27
   Coenzyme A + Nicotinamide adenine dinucleotide + Propanal → proton + Nicotinamide adenine dinucleotide - reduced + Propanoyl-CoA  (cytosol)
   Genes: TIIST44_RS01525

31. methylmalonate-semialdehyde dehydrogenase (malonic semialdehyde), EC 1.2.1.27
   Coenzyme A + 3-oxopropanoate + Nicotinamide adenine dinucleotide → Acetyl-CoA + Carbon dioxide + Nicotinamide adenine dinucleotide - reduced  (cytosol)
   Genes: TIIST44_RS06955

32. L-Valine carboxy-lyase
   proton + L-valine ⇌ Carbon dioxide + Isobutylamine  (cytosol)
   Genes: WP_002514324.1

Genes: TIIST44_RS07585, WP_002513319.1, TIIST44_RS03150, TIIST44_RS10855, 1091045.3.2041.peg, 1091045.3.1576_6.peg, TIIST44_RS11675, TIIST44_RS09580, TIIST44_RS03155, TIIST44_RS03160, TIIST44_RS03865, 1091045.3.1577.peg, TIIST44_RS10000, WP_002513819.1, TIIST44_RS02475, WP_002533350.1, 1091045.3.1581_18.peg, 1091045.3.1580.peg, 1091045.3.1587_15.peg, 1091045.3.1588_15.peg, 1091045.3.1589_16.peg, WP_002514902.1, TIIST44_RS06955, TIIST44_RS01525, WP_002514324.1

Subsystem: Valine, leucine, and isoleucine metabolism